A KEGG organism pathway
Organism: Bradyrhizobium japonicum E109 (Prokaryotes > Bacteria > Alphaproteobacteria > Bradyrhizobium)
The steps and any description are KEGG's general ones. This genome's genes are matched to them by orthology.

Reaction sequence 1 (genes listed for only part of it)
1) Catechol => cis,cis-Muconate. Catechol + Oxygen <=> cis,cis-Muconate (R00817, EC 1.13.11.1). Catalysed by catechol 1,2-dioxygenase: RN69_04590.
2) cis,cis-Muconate <=> (S)-5-Oxo-2,5-dihydrofuran-2-acetate (R06989, EC 5.5.1.1). Catalysed by muconate cycloisomerase: RN69_05850.
3) (S)-5-Oxo-2,5-dihydrofuran-2-acetate => 2-Oxo-2,3-dihydrofuran-5-acetate. Reaction R06990. No gene is listed for this step.
4) 2-Oxo-2,3-dihydrofuran-5-acetate => 3-Oxoadipate. 2-Oxo-2,3-dihydrofuran-5-acetate + H2O <=> 3-Oxoadipate (R02991, EC 3.1.1.24). Catalysed by 3-oxoadipate enol-lactonase: RN69_07445, RN69_12750, RN69_17580, RN69_19735, RN69_25145, RN69_28895.

Further reactions
- Catechol => 2-Hydroxymuconate semialdehyde. Catechol + Oxygen <=> 2-Hydroxymuconate semialdehyde (R00816, EC 1.13.11.2). Catalysed by catechol 2,3-dioxygenase: RN69_05095, RN69_10350.
- 2-Hydroxymuconate <=> gamma-Oxalocrotonate (R03966, EC 5.3.2.6). Catalysed by 4-oxalocrotonate tautomerase: RN69_09055, RN69_18250, RN69_21950, RN69_23075, RN69_28090.
- 2-Hydroxy-2,4-pentadienoate => 4-Hydroxy-2-oxopentanoate. 2-Hydroxy-2,4-pentadienoate + H2O <=> 4-Hydroxy-2-oxopentanoate (R02601, EC 4.2.1.80). Catalysed by 2-keto-4-pentenoate hydratase: RN69_02895, RN69_18795.
- 4-Methylcatechol => 2-Hydroxy-5-methyl-cis,cis-muconic semialdehyde. 4-Methylcatechol + Oxygen <=> 2-Hydroxy-5-methyl-cis,cis-muconic semialdehyde (R05295, EC 1.13.11.2). Catalysed by catechol 2,3-dioxygenase: RN69_05095, RN69_10350.
- 2-Hydroxy-5-methyl-cis,cis-muconate <=> 2-Oxo-5-methyl-cis-muconate (R05389, EC 5.3.2.6). Catalysed by 4-oxalocrotonate tautomerase: RN69_09055, RN69_18250, RN69_21950, RN69_23075, RN69_28090.
- trans-Cinnamate => cis-3-(3-Carboxyethenyl)-3,5-cyclohexadiene-1,2-diol. trans-Cinnamate + Oxygen + NADH + H+ <=> cis-3-(3-Carboxyethenyl)-3,5-cyclohexadiene-1,2-diol + NAD+ (R06783, EC 1.14.12.19). Catalysed by 3-phenylpropionate/trans-cinnamate dioxygenase ferredoxin reductase component: RN69_10160, RN69_33630.
- trans-3-Hydroxycinnamate => trans-2,3-Dihydroxycinnamate. trans-3-Hydroxycinnamate + Oxygen + NADH + H+ <=> trans-2,3-Dihydroxycinnamate + H2O + NAD+ (R06787, EC 1.14.13.127). Catalysed by 3-(3-hydroxy-phenyl)propionate hydroxylase: RN69_01475, RN69_21820.
- 2-Hydroxy-5-carboxymethylmuconate semialdehyde => 5-Carboxymethyl-2-hydroxymuconate. 2-Hydroxy-5-carboxymethylmuconate semialdehyde + NAD+ + H2O <=> 5-Carboxymethyl-2-hydroxymuconate + NADH + H+ (R04418, EC 1.2.1.60). Catalysed by 5-carboxymethyl-2-hydroxymuconic-semialdehyde dehydrogenase: RN69_32970.
- 5-Carboxymethyl-2-hydroxymuconate <=> 5-Carboxy-2-oxohept-3-enedioate (R04379, EC 5.3.3.10). Catalysed by 5-carboxymethyl-2-hydroxymuconate isomerase: RN69_10155, RN69_32965.
- 4-Methylcatechol => 3-Methyl-cis,cis-hexadienedioate. 4-Methylcatechol + Oxygen <=> 3-Methyl-cis,cis-hexadienedioate (R05299, EC 1.13.11.1). Catalysed by catechol 1,2-dioxygenase: RN69_04590.
- 3-Methyl-cis,cis-hexadienedioate <=> 3-Methylmuconolactone (R09229, EC 5.5.1.1). Catalysed by muconate cycloisomerase: RN69_05850.
- 3,4-Dihydroxybenzoate => 3-Carboxy-cis,cis-muconate. 3,4-Dihydroxybenzoate + Oxygen <=> 3-Carboxy-cis,cis-muconate (R01631, EC 1.13.11.3). Catalysed by protocatechuate 3,4-dioxygenase, alpha subunit: RN69_04600, RN69_10190, RN69_36415; protocatechuate 3,4-dioxygenase, beta subunit: RN69_04595, RN69_36420.
- 3-Carboxy-cis,cis-muconate => 2-Carboxy-2,5-dihydro-5-oxofuran-2-acetate. 2-Carboxy-2,5-dihydro-5-oxofuran-2-acetate <=> 3-Carboxy-cis,cis-muconate (R03307, EC 5.5.1.2). Catalysed by 3-carboxy-cis,cis-muconate cycloisomerase: RN69_19740, RN69_41690.
- 2-Carboxy-2,5-dihydro-5-oxofuran-2-acetate => 2-Oxo-2,3-dihydrofuran-5-acetate. 2-Carboxy-2,5-dihydro-5-oxofuran-2-acetate <=> 2-Oxo-2,3-dihydrofuran-5-acetate + CO2 (R03470, EC 4.1.1.44). Catalysed by 4-carboxymuconolactone decarboxylase: RN69_01215, RN69_05100, RN69_07355, RN69_19730, RN69_21755, RN69_24895, RN69_31010, RN69_31055, RN69_36720.
- 4-Hydroxybenzoate => 3,4-Dihydroxybenzoate. 4-Hydroxybenzoate + Oxygen + NADPH + H+ <=> 3,4-Dihydroxybenzoate + NADP+ + H2O (R01298, EC 1.14.13.2). Catalysed by p-hydroxybenzoate 3-monooxygenase: RN69_36400, RN69_40880.
- 4-Hydroxybenzoate => 4-Hydroxybenzoyl-CoA. ATP + 4-Hydroxybenzoate + CoA <=> AMP + Diphosphate + 4-Hydroxybenzoyl-CoA (R01300, EC 6.2.1.27). Catalysed by 4-hydroxybenzoate-CoA ligase: RN69_05405.
- 2,3-Dihydroxytoluene => 2-Hydroxy-6-keto-2,4-heptadienoate. 2,3-Dihydroxytoluene + Oxygen <=> 2-Hydroxy-6-keto-2,4-heptadienoate (R04089, EC 1.13.11.2). Catalysed by catechol 2,3-dioxygenase: RN69_05095, RN69_10350.
- Phenol => 4-Hydroxybenzoate. 4-Hydroxybenzoate <=> Phenol + CO2 (R01238, EC 4.1.1.61). Catalysed by flavin prenyltransferase: RN69_30035.
- epsilon-Caprolactone => 6-Hydroxyhexanoic acid. epsilon-Caprolactone + H2O <=> 6-Hydroxyhexanoic acid (R03751, EC 3.1.1.17, 3.1.1.83). Catalysed by gluconolactonase: RN69_01605, RN69_13285, RN69_14715, RN69_30900, RN69_33030, RN69_33700, RN69_33740, RN69_37280; epsilon-lactone hydrolase: RN69_22885.
- 3-Vinylcatechol => 2-Hydroxy-6-oxoocta-2,4,7-trienoate. 3-Vinylcatechol + Oxygen <=> 2-Hydroxy-6-oxoocta-2,4,7-trienoate (R05404, EC 1.13.11.2). Catalysed by catechol 2,3-dioxygenase: RN69_05095, RN69_10350.
- 2,4-Dichlorophenoxyacetate => 2,4-Dichlorophenol. 2,4-Dichlorophenoxyacetate + 2-Oxoglutarate + Oxygen <=> 2,4-Dichlorophenol + Glyoxylate + Succinate + CO2 (R05419, EC 1.14.11.-). Catalysed by 2,4-dichlorophenoxyacetate dioxygenase: RN69_40345.
- 2-Chloromaleylacetate => 2-Maleylacetate. 2-Chloromaleylacetate + NADH <=> 2-Maleylacetate + NAD+ + Cl- (R05355, EC 1.3.1.32). Catalysed by maleylacetate reductase: RN69_04975, RN69_31195.
- 4-Chlorophenoxyacetate => 4-Chlorophenol. 4-Chlorophenoxyacetate + 2-Oxoglutarate + Oxygen <=> 4-Chlorophenol + Glyoxylate + Succinate + CO2 (R05493, EC 1.14.11.-). Catalysed by 2,4-dichlorophenoxyacetate dioxygenase: RN69_40345.
- (4R,7R)-4-Isopropenyl-7-methyl-2-oxo-oxepanone => (3R)-6-Hydroxy-3-isopropenyl-heptanoate. (4R,7R)-4-Isopropenyl-7-methyl-2-oxo-oxepanone + H2O <=> (3R)-6-Hydroxy-3-isopropenyl-heptanoate (R06390, EC 3.1.1.83). Catalysed by epsilon-lactone hydrolase: RN69_22885.
- 3-(3-Hydroxyphenyl)propanoic acid => 3-(2,3-Dihydroxyphenyl)propanoate. 3-(3-Hydroxyphenyl)propanoic acid + Oxygen + NADH + H+ <=> 3-(2,3-Dihydroxyphenyl)propanoate + H2O + NAD+ (R06786, EC 1.14.13.127). Catalysed by 3-(3-hydroxy-phenyl)propionate hydroxylase: RN69_01475, RN69_21820.
- Phenylpropanoate => cis-3-(Carboxy-ethyl)-3,5-cyclo-hexadiene-1,2-diol. Phenylpropanoate + Oxygen + NADH + H+ <=> cis-3-(Carboxy-ethyl)-3,5-cyclo-hexadiene-1,2-diol + NAD+ (R06782, EC 1.14.12.19). Catalysed by 3-phenylpropionate/trans-cinnamate dioxygenase ferredoxin reductase component: RN69_10160, RN69_33630.
- 1-Hydroxymethylnaphthalene => 1-Naphthaldehyde. 1-Hydroxymethylnaphthalene + NAD+ <=> 1-Naphthaldehyde + NADH + H+ (R06917, EC 1.1.1.1). Catalysed by S-(hydroxymethyl)glutathione dehydrogenase / alcohol dehydrogenase: RN69_16910, RN69_41460; alcohol dehydrogenase, propanol-preferring: RN69_19795, RN69_27680, RN69_33905.
- (2-Naphthyl)methanol => 2-Naphthaldehyde. (2-Naphthyl)methanol + NAD+ <=> 2-Naphthaldehyde + NADH + H+ (R06927, EC 1.1.1.1). Catalysed by S-(hydroxymethyl)glutathione dehydrogenase / alcohol dehydrogenase: RN69_16910, RN69_41460; alcohol dehydrogenase, propanol-preferring: RN69_19795, RN69_27680, RN69_33905.
- 2-Bromomaleylacetate => 2-Maleylacetate. 2-Bromomaleylacetate + NADH + H+ <=> 2-Maleylacetate + NAD+ + Bromide (R07781, EC 1.3.1.32). Catalysed by maleylacetate reductase: RN69_04975, RN69_31195.

The pathway described above: Degradation of aromatic compounds - Bradyrhizobium japonicum E109
KEGG pathway bjp01220
Class: Pathway map

Microorganisms are known to be capable of degrading diverse chemical substances including man-made chemicals in the environment that are mostly aromatic compounds. This diagram illustrates combination patterns of reaction modules for biodegradation of aromatic compounds, consisting of three main types of ring dihydroxylation modules, followed by meta- or ortho-cleavage modules, together with an optional preprocessing module for converting methyl group to carboxyl group on the aromatic ring.
